One subsystem of th1_transposed_filled_constrained (YahyaFarooqi/AntiGEM), a genome-scale metabolic model of Bacillus subtilis subsp. subtilis str. 168: 16 reactions and 15 genes.
The model file names no subsystems; reactions are grouped by the subsystem or pathway that their identifiers have in BiGG, VMH, KEGG or MetaCyc, so a group may be only a fragment of its pathway.

1. Aspartate carbamoyltransferase, EC 2.1.3.2
   L-Aspartate + Carbamoyl phosphate => N-Carbamoyl-L-aspartate + H+ + Phosphate  (cytosol)
   Genes: pyrB [BSU15490]
   Rhea 20015, 20014; KEGG R01397; MetaNetX MNXR96080

2. Dihydroorotase, EC 3.5.2.3
   (S)-Dihydroorotate + H2O <=> N-Carbamoyl-L-aspartate + H+  (cytosol)
   Genes: pyrC [BSU15500]
   Rhea 24296, 24298; KEGG R01993; MetaNetX MNXR97428

3. Dihydoorotic acid dehydrogenase  irreversible, EC 1.3.99.11
   (S)-Dihydroorotate + O2 <=> Hydrogen peroxide + Orotate  (cytosol)
   Genes: pyrK [BSU15530] and pyrD [BSU15540]
   Rhea 15444, 15442; MetaNetX MNXR97426

4. Orotate phosphoribosyltransferase, EC 2.4.2.10
   Orotidine 5'-phosphate + Diphosphate <=> Orotate + 5-Phospho-alpha-D-ribose 1-diphosphate  (cytosol)
   Genes: pyrE [BSU15560]
   Rhea 10381, 10383; KEGG R01870; MetaNetX MNXR102231

5. Glutamine phosphoribosyldiphosphate amidotransferase, EC 2.4.2.14
   L-Glutamine + H2O + 5-Phospho-alpha-D-ribose 1-diphosphate => L-Glutamate + Diphosphate + 5-Phospho-beta-D-ribosylamine  (cytosol)
   Genes: purF [BSU06490]
   Rhea 14905, 14908; KEGG R01072; MetaNetX MNXR100287

6. Phosphoribosylglycinamide synthase, EC 6.3.4.13
   ATP + Glycine + 5-Phospho-beta-D-ribosylamine => ADP + N1-(5-Phospho-D-ribosyl)glycinamide + H+ + Phosphate  (cytosol)
   Genes: purD [BSU06530]
   KEGG R04144; MetaNetX MNXR103139

7. Phosphoribosylglycinamide formyltransferase, EC 2.1.2.2
   10-Formyltetrahydrofolate + N1-(5-Phospho-D-ribosyl)glycinamide => N2-Formyl-N1-(5-phospho-D-ribosyl)glycinamide + H+ + 5,6,7,8-Tetrahydrofolate  (cytosol)
   Genes: purN [BSU06510]
   Rhea 15053, 15054; KEGG R04325; MetaNetX MNXR99623

8. Phosphoribosylaminoimidazolecarboxamide formyltransferase, EC 2.1.2.3
   10-Formyltetrahydrofolate + 5-Amino-1-(5-Phospho-D-ribosyl)imidazole-4-carboxamide <=> 5-Formamido-1-(5-phospho-D-ribosyl)imidazole-4-carboxamide + 5,6,7,8-Tetrahydrofolate  (cytosol)
   Genes: purH [BSU06520]
   Rhea 22192, 22193; KEGG R04560; MetaNetX MNXR95639

9. IMP cyclohydrolase, EC 2.1.2.3, 3.5.4.10
   5-Formamido-1-(5-phospho-D-ribosyl)imidazole-4-carboxamide => H2O + IMP  (cytosol)
   Genes: purH [BSU06520]
   Rhea 18446, 18445; KEGG R01127; MetaNetX MNXR100783

10. Adenylosuccinate synthase, EC 6.3.4.4
   L-Aspartate + GTP + IMP => N6-(1,2-Dicarboxyethyl)-AMP + GDP + 2 H+ + Phosphate  (cytosol)
   Genes: purA [BSU40420]
   Rhea 15755, 15756; KEGG R01135; MetaNetX MNXR95495

11. Adenylsuccinate lyase, EC 4.3.2.2
   N6-(1,2-Dicarboxyethyl)-AMP <=> AMP + Fumarate  (cytosol)
   Genes: purB [BSU06440]
   Rhea 16854, 16853; KEGG R01083; MetaNetX MNXR95493

12. Adenylosuccinate lyase, EC 4.3.2.2
   (S)-2-[5-Amino-1-(5-phospho-D-ribosyl)imidazole-4-carboxamido]succinate <=> 5-Amino-1-(5-Phospho-D-ribosyl)imidazole-4-carboxamide + Fumarate  (cytosol)
   Genes: purB [BSU06440]
   Rhea 23920, 23923; KEGG R04559; MetaNetX MNXR108966

13. IMP dehydrogenase, EC 1.1.1.205
   H2O + IMP + NAD+ => H+ + NADH + Xanthosine 5'-phosphate  (cytosol)
   Genes: guaB [BSU00090]
   Rhea 11711, 11710; KEGG R01130; MetaNetX MNXR100830

14. GMP synthase, EC 6.3.5.2
   ATP + L-Glutamine + H2O + Xanthosine 5'-phosphate => AMP + L-Glutamate + GMP + 2 H+ + Diphosphate  (cytosol)
   Genes: guaA [BSU06360]
   Rhea 11680, 11682; KEGG R01231; MetaNetX MNXR100384

15. Phosphoribosylaminoimidazolesuccinocarboxamide synthase, EC 6.3.2.6
   5-amino-1-(5-phospho-D-ribosyl)imidazole-4-carboxylate + L-Aspartate + ATP <=> (S)-2-[5-Amino-1-(5-phospho-D-ribosyl)imidazole-4-carboxamido]succinate + ADP + H+ + Phosphate  (cytosol)
   Genes: purC [BSU06450]
   Rhea 22631, 22628; KEGG R04591; MetaNetX MNXR108987

16. Orotidine-5'-phosphate decarboxylase, EC 4.1.1.23
   H+ + Orotidine 5'-phosphate => CO2 + UMP  (cytosol)
   Genes: pyrF [BSU15550]
   Rhea 11597, 11599; KEGG R00965; MetaNetX MNXR102190

Genes: purB, purA, purH, pyrB, pyrC, pyrK, pyrD, purF, purN, guaA, guaB, purD, purC, pyrF, pyrE

Subsystem: Purine and Pyrimidine Biosynthesis